One subsystem of E. coli iJR904 (bioasp/meneco-pp), a genome-scale metabolic model of an organism or community that the file does not name: 10 reactions.
The model file names no subsystems; reactions are grouped by the subsystem or pathway that their identifiers have in BiGG, VMH, KEGG or MetaCyc, so a group may be only a fragment of its pathway.

- Aminoacetone + H+ + NADH <-> 1-Aminopropan-2-ol + NAD+ in the cytosol. Aminopropanol dehydrogenase reversible (EC 1.1.1.75, 2.3.1.37), no gene assigned.
- asp-L + ATP C10H12N5O13P3 <-> ADP C10H12N5O10P2 + 4-Phospho-L-aspartate in the cytosol. Aspartate kinase (EC 2.7.2.4), no gene assigned.
- athr-L + NADP+ <-> L-2-Amino-3-oxobutanoate + H+ + NADPH in the cytosol. L-allo-threonine dehydrogenase (EC 1.1.1.381), no gene assigned.
- L-Aspartate 4-semialdehyde + Pyruvate -> 2,3-Dihydrodipicolinate + H+ + 2 H2O in the cytosol. Dihydrodipicolinate synthase, no gene assigned.
- 2,3-Dihydrodipicolinate + H+ + NADPH -> NADP+ + 2,3,4,5-Tetrahydrodipicolinate in the cytosol. Dihydrodipicolinate reductase (NADPH) (EC 1.3.1.26), no gene assigned.
- H2O + L-Threonine O-3-phosphate -> Phosphate + thr-L in the periplasm. Phospho-L-threonine phosphatase (periplasmic) (EC 3.1.3), no gene assigned.
- H2O + N-Succinyl-LL-2,6-diaminoheptanedioate -> Succinate + 26dap-LL in the cytosol. Succinyl-diaminopimelate desuccinylase (EC 3.5.1.18), no gene assigned.
- 26dap-LL <-> Meso-2,6-Diaminoheptanedioate in the cytosol. Diaminopimelate epimerase (EC 5.1.1.7), no gene assigned.
- 2-Oxoglutarate + N-Succinyl-LL-2,6-diaminoheptanedioate <-> glu-L + N-Succinyl-2-L-amino-6-oxoheptanedioate in the cytosol. Succinyldiaminopimelate transaminase (EC 2.6.1.17), no gene assigned.
- H2O + O-Phospho-L-homoserine -> thr-L + Phosphate in the cytosol. Threonine synthase (EC 4.2.3.1), no gene assigned.

Subsystem: Threonine and Lysine Metabolism